One subsystem of AC (cumbof/muODE), a genome-scale metabolic model of an organism or community that the file does not name: 3 reactions and 1 gene.

1. L-Leucine:2-oxoglutarate aminotransferase, EC 2.6.1.42
   2-Oxoglutarate + L-Leucine <-> L-Glutamate + 4MOP  (cytosol)
   Genes: CP102254_1_2535

2. L-Valine:2-oxoglutarate aminotransferase, EC 2.6.1.42
   2-Oxoglutarate + L-Valine <-> L-Glutamate + 3-Methyl-2-oxobutanoate  (cytosol)
   Genes: CP102254_1_2535

3. L-Isoleucine:2-oxoglutarate aminotransferase, EC 2.6.1.42
   2-Oxoglutarate + L-Isoleucine <-> L-Glutamate + 3MOP  (cytosol)
   Genes: CP102254_1_2535

Subsystem: L-alanine biosynthesis I